One subsystem of Path2Models BMID000000140205, a genome-scale metabolic model of Shewanella sediminis (strain HAW-EB3): 14 reactions and 20 genes.
The model assigns no subsystems; reactions are grouped by the KEGG pathway of their KEGG reaction, so a group may be only a fragment of its pathway. Arrows are two-way because the pipeline did not curate directions.

1. Hydrogen selenide:NADP+ oxidoreductase, EC 1.8.1.2, 1.8.1.9
   2 H(+) + 3 H2O + 3 NADP(+) + hydrogen selenide <-> 5 H(+) + selenous acid + 3 NADPH  (intracellular)
   Genes: Ssed_2124

2. R09367
   H(+) + selenous acid + 4 glutathione <-> glutathione disulfide(2-) + 3 H2O + selenodiglutathione(2-)  (intracellular)

3. ATP:selenide, water phosphotransferase, EC 2.7.9.3
   H2O + ATP + hydrogen selenide <-> H(+) + selenophosphate + AMP + phosphate  (intracellular)
   Genes: Ssed_4341 or MetaCyc_GH7Q_4492_MONOMER

4. selenophosphate:L-seryl-tRNASec selenium transferase, EC 2.9.1.1
   H(+) + phosphate + L-selenocysteinyl-tRNA(Sec) <-> selenophosphate + L-seryl-tRNA(Sec)  (intracellular)

5. L-selenocysteine selenide-lyase (L-alanine-forming), EC 4.4.1.16
   H(+) + L-alanine zwitterion + an oxidized electron acceptor + hydrogen selenide <-> AH2 + L-selenocysteine zwitterion  (intracellular)
   Genes: Ssed_0854

6. O-phosphorylhomoserine:selenocysteine Se-(3-amino-3-carboxypropyl)transferase, EC 2.5.1.-, 2.5.1.48
   H(+) + O-phosphonato-L-homoserine(2-) + L-selenocysteine zwitterion <-> H(+) + L-selenocystathionine + phosphate  (intracellular)
   Genes: Ssed_4041

7. O4-succinyl-L-homoserine:L-selenocysteine Se-(3-amino-3-carboxypropyl)transferase, EC 2.5.1.48
   H(+) + L-selenocystathionine + succinate(2-) <-> L-selenocysteine zwitterion + O-succinyl-L-homoserinate(1-)  (intracellular)
   Genes: Ssed_4041

8. Selenocystathionine L-homocysteine-lyase (deaminating), EC 4.4.1.8
   2 H(+) + NH4(+) + pyruvate + selenohomocysteine <-> 2 H(+) + L-selenocystathionine + H2O  (intracellular)
   Genes: Ssed_2496 or MetaCyc_GH7Q_2595_MONOMER

9. ATP:selenate adenylyltransferase, EC 2.7.7.4
   2 H(+) + selenic acid + ATP <-> 2 H(+) + diphosphate(3-) + adenosine 5'-phosphoselenate  (intracellular)
   Genes: Ssed_2960 or Ssed_2961 or Ssed_2987 or Ssed_2988 or MetaCyc_GH7Q_3080_MONOMER or MetaCyc_GH7Q_3107_MONOMER or MetaCyc_GH7Q_3079_MONOMER or MetaCyc_GH7Q_3106_MONOMER

10. Selenomethionine:tRNAMet ligase (AMP-forming), EC 6.1.1.10
   diphosphate(3-) + AMP + Sem-tRNA(Met) <-> L-selenomethionine + ATP + tRNA(Met)  (intracellular)
   Genes: Ssed_2653

11. Selenomethionine methanethiol-lyase (deaminating), EC 4.4.1.1, 4.4.1.11
   NH4(+) + 2-oxobutanoate + methylselenol <-> L-selenomethionine + H2O  (intracellular)
   Genes: Ssed_1559

12. 5-methyltetrahydropteroyltri-L-glutamate:L-selenohomocysteine Se-methyltransferase, EC 2.1.1.13, 2.1.1.14
   5 H(+) + L-selenomethionine + tetrahydropteroyltri-L-glutamate(4-) <-> 5 H(+) + selenohomocysteine + 5-methyltetrahydropteroyltri-L-glutamate(4-)  (intracellular)
   Genes: Ssed_3555 or Ssed_3739 or MetaCyc_GH7Q_3688_MONOMER

13. Se-methyl-L-selenocysteine methaneselenol-lyase (deaminating; pyruvate-forming), EC 4.4.1.16
   H2O + Se-methyl-L-selenocysteine zwitterion <-> NH4(+) + pyruvate + methylselenol  (intracellular)
   Genes: Ssed_0854

14. methaneselenol:NADP+ oxidoreductase, EC 1.8.1.9
   2 H2O + 2 NADP(+) + methylselenol <-> 2 H(+) + Methylselenic acid + 2 NADPH  (intracellular)
   Genes: Ssed_2124

Genes: Ssed_2124, Ssed_4341, MetaCyc_GH7Q_4492_MONOMER, Ssed_1559, Ssed_2653, Ssed_4041, Ssed_0854, Ssed_2960, Ssed_2961, Ssed_2987, Ssed_2988, MetaCyc_GH7Q_3080_MONOMER, MetaCyc_GH7Q_3107_MONOMER, MetaCyc_GH7Q_3079_MONOMER, MetaCyc_GH7Q_3106_MONOMER, Ssed_2496, MetaCyc_GH7Q_2595_MONOMER, Ssed_3555, Ssed_3739, MetaCyc_GH7Q_3688_MONOMER

Subsystem: Selenocompound metabolism